One subsystem of BiGGr 562_28698, a genome-scale metabolic model of Escherichia coli (genome 562.28698): 233 reactions and 218 genes.
The model file names no subsystems; reactions are grouped by the subsystem or pathway that their identifiers have in BiGG, VMH, KEGG or MetaCyc, so a group may be only a fragment of its pathway.

reaction | equation | compartment | EC | gene rule | PMID
phosphopentomutase | alpha-D-ribose 1-phosphate(2-) ⇌ D-ribofuranose 5-phosphate(2-) | cytosol | 5.4.2, 5.4.2.2, 5.4.2.7 | NGEAGJBI_01877 | -
ribose 5-phosphate phosphatase | water + D-ribofuranose 5-phosphate(2-) → hydrogenphosphate + D-ribofuranose | cytosol | - | NGEAGJBI_02733 or NGEAGJBI_05146 or NGEAGJBI_02571 or NGEAGJBI_04780 or NGEAGJBI_01084 | -
ribokinase | ATP(4-) + D-ribofuranose → ADP(3-) + hydron + D-ribofuranose 5-phosphate(2-) | cytosol | 2.7.1.15 | NGEAGJBI_01028 | -
Propionate kinase | ADP(3-) + propanoyl phosphate(2-) ⇌ ATP(4-) + propionate | cytosol | 2.7.2.15 | NGEAGJBI_00405 | -
xylulokinase | ATP(4-) + D-xylulose → ADP(3-) + hydron + D-xylulose 5-phosphate(2-) | cytosol | 2.7.1.17 | NGEAGJBI_01955 or NGEAGJBI_01237 | -
galactokinase | ATP(4-) + alpha-D-galactose ⇌ ADP(3-) + alpha-D-galactose 1-phosphate(2-) + hydron | cytosol | 2.7.1.6 | NGEAGJBI_02650 | -
UDPglucose--hexose-1-phosphate uridylyltransferase | alpha-D-galactose 1-phosphate(2-) + UDP-alpha-D-glucose(2-) ⇌ D-glucopyranose 1-phosphate(2-) + UDP-alpha-D-galactose(2-) | cytosol | 2.7.7.12 | NGEAGJBI_02651 | -
phosphoglucomutase | D-glucopyranose 1-phosphate(2-) ⇌ D-glucopyranose 6-phosphate(2-) | cytosol | 5.4.2.2, 5.4.2.5, 5.4.2.8 | NGEAGJBI_05146 or NGEAGJBI_02585 or NGEAGJBI_03831 | -
alpha,alpha-trehalose-phosphate synthase (UDP-forming) | D-glucopyranose 6-phosphate(2-) + UDP-alpha-D-glucose(2-) → hydron + alpha,alpha-trehalose 6-phosphate(2-) + UDP(3-) | cytosol | 2.4.1.15 | NGEAGJBI_04226 | -
Cinnamate dioxygenase | trans-cinnamate + hydron + NADH(2-) + dioxygen → (E)-3-[(5S,6R)-5,6-dihydroxycyclohexa-1,3-dienyl]acrylate + NAD(1-) | cytosol | 1.14.12.19 | NGEAGJBI_05026 and NGEAGJBI_05022 and NGEAGJBI_05024 and NGEAGJBI_05023 | -
2,3-dihydroxycinnamate dehydrogenase | (E)-3-[(5S,6R)-5,6-dihydroxycyclohexa-1,3-dienyl]acrylate + NAD(1-) → trans-caffeate + hydron + NADH(2-) | cytosol | 1.3.1.87 | NGEAGJBI_05025 | -
2,3-dihydroxycinnamate 1,2-dioxygenase | trans-caffeate + dioxygen → hydron + 2-hydroxy-6-oxonona-2,4,7-trienedioate | cytosol | 1.13.11.16 | NGEAGJBI_02221 | -
lacaldehyde reductase (S-propane-1,2-diol forming) | hydron + (S)-lactaldehyde + NADH(2-) ⇌ (S)-propane-1,2-diol + NAD(1-) | cytosol | 1.1.1.77 | NGEAGJBI_00006 | -
aldehyde dehydrogenase (butanal, NAD) | butanal + water + NAD(1-) → butyrate + 2 hydron + NADH(2-) | cytosol | - | - | -
Acetyl-CoA:butyrate-CoA transferase | acetyl-CoA(4-) + butyrate → acetate + butyryl-CoA(4-) | cytosol | 2.8.3.8 | GAP | -
alcohol dehydrogenase (glycerol) | D-glyceraldehyde + hydron + NADH(2-) ⇌ glycerol + NAD(1-) | cytosol | 1.1.1.21, 1.1.1.72 | NGEAGJBI_03636 or NGEAGJBI_03353 | -
glycerol kinase | ATP(4-) + glycerol → ADP(3-) + sn-glycerol 3-phosphate(2-) + hydron | cytosol | 2.7.1.30 | NGEAGJBI_00850 | -
glycerol-3-phosphatase | sn-glycerol 3-phosphate(2-) + water → glycerol + hydrogenphosphate | cytosol | 3.1.3.2, 3.1.3.21 | NGEAGJBI_02733 or NGEAGJBI_02571 | -
Glycerol dehydrogenase | glycerol + NAD(1-) → dihydroxyacetone + hydron + NADH(2-) | cytosol | 1.1.1.6 | NGEAGJBI_00826 | -
Dihydroxyacetone phosphotransferase | dihydroxyacetone + phosphonatoenolpyruvate → glycerone phosphate(2-) + pyruvate | cytosol | 2.7.1.121 | GAP | -
Rhamnulose-1-phosphate aldolase | L-rhamnulose 1-phosphate(2-) ⇌ glycerone phosphate(2-) + (S)-lactaldehyde | cytosol | 4.1.2.19 | NGEAGJBI_00874 | -
Tagatose-bisphosphate aldolase | D-tagatofuranose 1,6-bisphosphate(4-) ⇌ glycerone phosphate(2-) + glyceraldehyde 3-phosphate(2-) | cytosol | 4.1.2.40 | (NGEAGJBI_00419 and NGEAGJBI_00426) or (NGEAGJBI_04558 and NGEAGJBI_04560) | -
glycerol-3-phosphate dehydrogenase (NADP) | sn-glycerol 3-phosphate(2-) + NADP(3-) ⇌ glycerone phosphate(2-) + hydron + NADPH(4-) | cytosol | 1.1.1.94 | NGEAGJBI_01188 | -
L-fuculose 1-phosphate aldolase | L-fuculose 1-phosphate(2-) ⇌ glycerone phosphate(2-) + (S)-lactaldehyde | cytosol | 4.1.2.17 | NGEAGJBI_05200 or NGEAGJBI_00007 | -
alkaline phosphatase | glycerone phosphate(2-) + water → dihydroxyacetone + hydrogenphosphate | cytosol | 3.1.3, 3.1.3.1, 3.1.3.2 | NGEAGJBI_05146 | -
lactaldehyde dehydrogenase | water + (S)-lactaldehyde + NAD(1-) → 2 hydron + (S)-lactate + NADH(2-) | cytosol | 1.2.1.22 | NGEAGJBI_03711 | -
sorbitol-6-phosphate dehydrogenase | NAD(1-) + D-glucitol 6-phosphate(2-) ⇌ beta-D-fructofuranose 6-phosphate(2-) + hydron + NADH(2-) | cytosol | 1.1.1.140 | NGEAGJBI_05162 | -
mannose-6-phosphate isomerase | alpha-D-mannose 6-phosphate(2-) ⇌ beta-D-fructofuranose 6-phosphate(2-) | cytosol | 5.3.1.8 | NGEAGJBI_03914 | -
mannitol-1-phosphate 5-dehydrogenase | D-mannitol 1-phosphate(2-) + NAD(1-) ⇌ beta-D-fructofuranose 6-phosphate(2-) + hydron + NADH(2-) | cytosol | 1.1.1.17 | NGEAGJBI_01200 | -
D-fructose 6-phosphate phosphatase | beta-D-fructofuranose 6-phosphate(2-) + water → beta-D-fructofuranose + hydrogenphosphate | cytosol | - | NGEAGJBI_02733 or NGEAGJBI_01084 or NGEAGJBI_05146 or NGEAGJBI_04780 or NGEAGJBI_00952 | -
xylose isomerase | D-glucopyranose ⇌ beta-D-fructofuranose | cytosol | 5.3.1.5 | NGEAGJBI_01236 | -
hexokinase (D-fructose:ATP) | ATP(4-) + beta-D-fructofuranose → ADP(3-) + beta-D-fructofuranose 6-phosphate(2-) + hydron | cytosol | 2.7.1.1, 2.7.1.4 | NGEAGJBI_02264 | -
Allulose 6-phosphate epimerase | D-psicose 6-phosphate(2-) ⇌ beta-D-fructofuranose 6-phosphate(2-) | cytosol | 5.1.3, 5.1.3.- | GAP | -
Galactitol-1-phosphate dehydrogenase | galactitol 1-phosphate(2-) + NAD(1-) ⇌ hydron + NADH(2-) + D-tagatopyranose 1-phosphate(2-) | cytosol | 1.1.1.251, 1.1.1. | NGEAGJBI_04552 | -
Mannonate oxidoreductase | D-mannonate + NAD(1-) ⇌ D-fructofuranuronate + hydron + NADH(2-) | cytosol | 1.1.1.57 | NGEAGJBI_03567 | -
glucuronate isomerase (D-glucuronate) | D-glucopyranuronate ⇌ D-fructofuranuronate | cytosol | 5.3.1.12 | NGEAGJBI_00378 | -
tagaturonate reductase | D-altronate + NAD(1-) ⇌ hydron + NADH(2-) + D-tagaturonate | cytosol | 1.1.1.58 | NGEAGJBI_03588 | -
2-dehydro-L-gulonate reductase (NADH) | 2-dehydro-L-idonate + hydron + NADH(2-) → L-idonate + NAD(1-) | cytosol | - | NGEAGJBI_01248 | -
L-idonate 5-dehydrogenase | 5-dehydro-D-gluconate + hydron + NADH(2-) ⇌ L-idonate + NAD(1-) | cytosol | 1.1.1.264, 1.1.1.366 | NGEAGJBI_01690 | -
2,3-dihydroxyphenylpropionate dehydrogenase | 3-(cis-5,6-dihydroxycyclohexa-1,3-dienyl)propanoate + NAD(1-) → 3-(2,3-dihydroxyphenyl)propanoate + hydron + NADH(2-) | cytosol | 1.3.1.87 | NGEAGJBI_05025 | -
2,3-dihydroxypheylpropionate 1,2-dioxygenase | 3-(2,3-dihydroxyphenyl)propanoate + dioxygen → hydron + 2-hydroxy-6-oxonona-2,4-dienedioate | cytosol | 1.13.11.16 | NGEAGJBI_02221 | -
2,5-diketo-D-gluconate reductase (NADPH) | 2,5-didehydro-D-gluconate + hydron + NADPH(4-) → 5-dehydro-D-gluconate + NADP(3-) | cytosol | 1.1.1, 1.1.1.215 | NGEAGJBI_01248 | -
L-indonate 5-dehydrogenase (NADP) | 5-dehydro-D-gluconate + hydron + NADPH(4-) → L-idonate + NADP(3-) | cytosol | 1.1.1.264 | NGEAGJBI_01690 | -
aldehyde dehydrogenase (acetaldehyde, NADP) | acetaldehyde + water + NADP(3-) → acetate + 2 hydron + NADPH(4-) | cytosol | 1.2.1.-, 1.2.1.4, 1.2.1.5 | NGEAGJBI_01212 or NGEAGJBI_00293 or NGEAGJBI_00286 or NGEAGJBI_02365 or NGEAGJBI_01692 | -
2-dehydro-L-gulonate reductase (NADPH) | 2-dehydro-L-idonate + hydron + NADPH(4-) → L-idonate + NADP(3-) | cytosol | - | NGEAGJBI_01248 | -
gamma-glutamyl-gamma aminobutyric acid dehydrogenase | gamma-glutamyl-gamma-aminobutyraldehyde + water + NADP(3-) ⇌ 4-(L-gamma-glutamylamino)butanoate + 2 hydron + NADPH(4-) | cytosol | 1.2.1.- | NGEAGJBI_03848 | -
gamma-glutamyl-gamma-aminobutyric acid hydrolase | 4-(L-gamma-glutamylamino)butanoate + water → gamma-aminobutyric acid + L-glutamate(1-) | cytosol | 3.5.1.94 | NGEAGJBI_03850 | -
gamma glutamyl putrescine synthase | ATP(4-) + L-glutamate(1-) + 1,4-butanediammonium → ADP(3-) + gamma-L-glutamylputrescinium(1+) + hydron + hydrogenphosphate | cytosol | 6.3.1.11 | NGEAGJBI_03851 | -
gamma glutamyl putrescine oxidase | gamma-L-glutamylputrescinium(1+) + water + dioxygen → gamma-glutamyl-gamma-aminobutyraldehyde + hydrogen peroxide + ammonium | cytosol | - | NGEAGJBI_03847 | -
Hydroxypyruvate reductase (NADPH) | hydron + 3-hydroxypyruvate + NADPH(4-) → D-glycerate + NADP(3-) | cytosol | 1.1.1, 1.1.1.79, 1.1.1.81 | NGEAGJBI_03074 or NGEAGJBI_01248 | -
tartronate semialdehyde reductase | 2-hydroxy-3-oxopropanoate + hydron + NADH(2-) ⇌ D-glycerate + NAD(1-) | cytosol | 1.1.1, 1.1.1.60 | NGEAGJBI_02379 or NGEAGJBI_00412 | -
ureidoglycolate dehydrogenase | NAD(1-) + (-)-ureidoglycolate → hydron + NADH(2-) + oxalurate | cytosol | 1.1.1.154, 1.1.1.350 | NGEAGJBI_02387 | -
3-keto-L-gulonate 6-phosphate decarboxylase | 3-dehydro-L-gulonate 6-phosphate + hydron → carbon dioxide + L-xylulose 5-phosphate(2-) | cytosol | 4.1.1.85 | NGEAGJBI_01609 or NGEAGJBI_01220 | -
L-xylulose 5-phosphate 3-epimerase | L-xylulose 5-phosphate(2-) → L-ribulose 5-phosphate(2-) | cytosol | 5.-.-.-, 5.1.3.22 | NGEAGJBI_01610 or NGEAGJBI_01219 | -
L-ribulose-phosphate 4-epimerase | L-ribulose 5-phosphate(2-) ⇌ D-xylulose 5-phosphate(2-) | cytosol | 5.1.3.4 | NGEAGJBI_01953 or NGEAGJBI_01611 or NGEAGJBI_01218 | -
2,3 dioxo-L-gulonate reductase | 2,3-diketogulonate + hydron + NADH(2-) → 3-dehydro-L-gulonate + NAD(1-) | cytosol | 1.1.1.130 | NGEAGJBI_01226 | -
3-keto-L-gulonate kinase | 3-dehydro-L-gulonate + ATP(4-) → 3-dehydro-L-gulonate 6-phosphate + ADP(3-) + hydron | cytosol | 2.7.1.53 | NGEAGJBI_01221 | -
2,5-diketo-D-gluconate reductase | 2,5-didehydro-D-gluconate + hydron + NADPH(4-) → 2-dehydro-L-idonate + NADP(3-) | cytosol | - | NGEAGJBI_00294 or NGEAGJBI_02102 | -
2-Dehydro-L-gulonate reductase to gluconate (NADH) | 2-dehydro-L-idonate + hydron + NADH(2-) → D-gluconate + NAD(1-) | cytosol | - | NGEAGJBI_01248 | -
gluconokinase | ATP(4-) + D-gluconate → 6-phosphonatooxy-D-gluconate + ADP(3-) + hydron | cytosol | 2.7.1.12 | NGEAGJBI_01373 or NGEAGJBI_01691 | -
Phosphogluconate phosphatase | 6-phosphonatooxy-D-gluconate + water → D-gluconate + hydrogenphosphate | cytosol | - | NGEAGJBI_01067 or NGEAGJBI_05146 | -
5-keto-D-gluconate 5-reductase | D-gluconate + NAD(1-) ⇌ 5-dehydro-D-gluconate + hydron + NADH(2-) | cytosol | - | NGEAGJBI_00050 or NGEAGJBI_01689 | -
5-dehydro-D-gluconate reductase | 5-dehydro-D-gluconate + hydron + NADPH(4-) → D-gluconate + NADP(3-) | cytosol | 1.1.1, 1.1.1.69 | NGEAGJBI_01689 | -
aldehyde dehydrogenase (propanal, NADP) | water + NADP(3-) + propanal → 2 hydron + NADPH(4-) + propionate | cytosol | - | NGEAGJBI_01212 or NGEAGJBI_01692 or NGEAGJBI_00293 | -
3-(3-hydroxy-phenyl)propionate hydroxylase | 3-(3-hydroxyphenyl)propanoate + hydron + NADH(2-) + dioxygen → 3-(2,3-dihydroxyphenyl)propanoate + water + NAD(1-) | cytosol | 1.14.13.127 | NGEAGJBI_02220 | -
malate decarboxylating oxidoreductase (decarboxylating) | (R)-malate(2-) + NAD(1-) → carbon dioxide + NADH(2-) + pyruvate | cytosol | 1.1.1.83 | NGEAGJBI_04113 | -
Hydroxypyruvate reductase (NADH) | hydron + 3-hydroxypyruvate + NADH(2-) → D-glycerate + NAD(1-) | cytosol | 1.1.1.26, 1.1.1.29, 1.1.1.81 | NGEAGJBI_03074 or NGEAGJBI_01248 | -
L-galactonate oxidoreductase | L-galactonate + NAD(1-) → hydron + NADH(2-) + D-tagaturonate | cytosol | 1.1.1. | NGEAGJBI_01779 | -
Phenylpropanoate Dioxygenase | hydron + NADH(2-) + dioxygen + 3-phenylpropionate → 3-(cis-5,6-dihydroxycyclohexa-1,3-dienyl)propanoate + NAD(1-) | cytosol | 1.14.12.19 | NGEAGJBI_05026 and NGEAGJBI_05022 and NGEAGJBI_05024 and NGEAGJBI_05023 | -
aldehyde dehydrogenase (phenylacetaldehyde, NAD) | water + NAD(1-) + phenylacetaldehyde ⇌ 2 hydron + NADH(2-) + phenylacetate | cytosol | 1.2.1.39, 1.2.1.5 | NGEAGJBI_03732 | -
3-hydroxycinnamate hydroxylase | trans-3-coumarate + hydron + NADH(2-) + dioxygen → trans-caffeate + water + NAD(1-) | cytosol | 1.14.13.127 | NGEAGJBI_02220 | -
7-?-hydroxysteroid dehydrogenase | Cholate c + NAD(1-) → 3alpha,12alpha-dihydroxy-7-oxo-5beta-cholanate + hydron + NADH(2-) | cytosol | - | NGEAGJBI_03921 | -
Propane-1,2-diol:NADP+ 1-oxidoreductase | hydron + (R)-lactaldehyde + NADPH(4-) → (R)-propane-1,2-diol + NADP(3-) | cytosol | 1.1.1 | NGEAGJBI_02197 | -
oxepin-CoA hydrolase/ 3-oxo-5,6-dehydrosuberyl-CoA semialdehyde dehydrogenase (NADP+) | 2-oxepin-2(3H)-ylideneacetyl-CoA(4-) + 2 water + NADP(3-) → 3-oxo-5,6-dehydrosuberyl-CoA(5-) + 2 hydron + NADPH(4-) | cytosol | - | NGEAGJBI_03730 | -
3-oxo-5,6-dehydrosuberyl-CoA thiolase | 3-oxo-5,6-dehydrosuberyl-CoA(5-) + coenzyme A(4-) → 2,3-didehydroadipoyl-CoA(5-) + acetyl-CoA(4-) | cytosol | 2.3.1.223 | NGEAGJBI_03720 and NGEAGJBI_03723 | -
2,3-dehydroadipyl-CoA hydratase | 2,3-didehydroadipoyl-CoA(5-) + water ⇌ (3S)-hydroxyadipyl-CoA(5-) | cytosol | 4.2.1.17 | NGEAGJBI_03724 | -
3-hydroxyadipyl-CoA dehydrogenase (NAD+) | (3S)-hydroxyadipyl-CoA(5-) + NAD(1-) ⇌ hydron + NADH(2-) + 3-oxoadipyl-CoA(5-) | cytosol | 1.1.1.157, 1.1.1.35 | NGEAGJBI_03722 | -
Methylmalonyl-CoA decarboxylase | hydron + (S)-methylmalonyl-CoA(5-) → carbon dioxide + propionyl-CoA(4-) | cytosol | 4.1.1.41, 4.1.1.9 | NGEAGJBI_00120 | -
Propanoyl-CoA: succinate CoA-transferase | propionyl-CoA(4-) + succinate(2-) → propionate + succinyl-CoA(5-) | cytosol | 2.8.3.1 | NGEAGJBI_00121 | -
acetate-CoA ligase (ADP-forming) | ATP(4-) + coenzyme A(4-) + propionate → ADP(3-) + hydrogenphosphate + propionyl-CoA(4-) | cytosol | 6.2.1.13 | NGEAGJBI_00632 or NGEAGJBI_02208 | -
Phosphate acetyltransferase | hydrogenphosphate + propionyl-CoA(4-) → coenzyme A(4-) + propanoyl phosphate(2-) | cytosol | 2.3.1.222, 2.3.1.8 | NGEAGJBI_04784 | -
phenylacetate-CoA ligase | ATP(4-) + coenzyme A(4-) + phenylacetate → adenosine 5'-monophosphate(2-) + phenylacetyl-CoA(4-) + diphosphate(3-) | cytosol | 6.2.1.30 | NGEAGJBI_03719 | -
phenylacetyl-CoA thioesterase | water + phenylacetyl-CoA(4-) → coenzyme A(4-) + hydron + phenylacetate | cytosol | - | NGEAGJBI_03721 | -
maltose O-acetyltransferase | acetyl-CoA(4-) + maltose ⇌ 1-O-acetylmaltose + coenzyme A(4-) | cytosol | 2.3.1.79 | NGEAGJBI_02330 | -
D-glucose O-acetyltransferase | acetyl-CoA(4-) + D-glucopyranose ⇌ 6-O-acetyl-beta-D-glucose + coenzyme A(4-) | cytosol | 2.3.1.79 | NGEAGJBI_02330 | -
2-Oxobutanoate formate lyase | 2-oxobutanoate + coenzyme A(4-) → formate + propionyl-CoA(4-) | cytosol | 2.3.1, 2.3.1.54 | ((NGEAGJBI_02838 and NGEAGJBI_02889) and NGEAGJBI_05065) or (NGEAGJBI_02838 and NGEAGJBI_02889) or (NGEAGJBI_02838 and NGEAGJBI_00404) | -
Formyl-CoA Transferase | formyl-CoA(4-) + oxalate(2-) ⇌ formate + oxalyl-CoA(5-) | cytosol | 2.8.3.16 | NGEAGJBI_04853 | -
Oxalyl-CoA decarboxylase | hydron + oxalyl-CoA(5-) → carbon dioxide + formyl-CoA(4-) | cytosol | 4.1.1.8 | NGEAGJBI_04852 | -
2-methylcitrate synthase | water + oxaloacetate(2-) + propionyl-CoA(4-) → 2-methylcitrate(3-) + coenzyme A(4-) + hydron | cytosol | 2.3.3.5 | NGEAGJBI_02206 | -
2-methylcitrate dehydratase | 2-methylcitrate(3-) → (Z)-but-2-ene-1,2,3-tricarboxylate + water | cytosol | 4.2.1.79 | NGEAGJBI_02207 | -
2-methylisocitrate dehydratase | (Z)-but-2-ene-1,2,3-tricarboxylate + water ⇌ (2S,3R)-3-hydroxybutane-1,2,3-tricarboxylate | cytosol | 4.2.1.99 | NGEAGJBI_02009 | -
methylisocitrate lyase | (2S,3R)-3-hydroxybutane-1,2,3-tricarboxylate ⇌ pyruvate + succinate(2-) | cytosol | 4.1.3.30 | NGEAGJBI_02205 | -
2-dehydro-3-deoxy-6-phosphogalactonate aldolase | 6-phosphonato-2-dehydro-3-deoxy-D-galactate(3-) ⇌ glyceraldehyde 3-phosphate(2-) + pyruvate | cytosol | 4.1.2.21, 4.1.2.55 | NGEAGJBI_01088 | -
Glyceraldehyde-3-phosphate phosphatase | glyceraldehyde 3-phosphate(2-) + water → D-glyceraldehyde + hydrogenphosphate | cytosol | - | NGEAGJBI_04039 | -
2-keto-3-deoxy-L-rhamnonate aldolase | 2-dehydro-3-deoxy-L-rhamnonate ⇌ (S)-lactaldehyde + pyruvate | cytosol | - | NGEAGJBI_04734 | -
lacaldehyde reductase (S-propane-1,2-diol forming) | hydron + (S)-lactaldehyde + NADPH(4-) → (S)-propane-1,2-diol + NADP(3-) | cytosol | - | NGEAGJBI_02197 | -
1,3-propanediol dehydrogenase | 3-hydroxypropanal + hydron + NADPH(4-) ⇌ propane-1,3-diol + NADP(3-) | cytosol | - | NGEAGJBI_00293 | -
acrylyl-CoA reductase | NADP(3-) + propionyl-CoA(4-) ⇌ hydron + NADPH(4-) + acryloyl-CoA(4-) | cytosol | 1.3.1.-, 1.3.1.84 | NGEAGJBI_00538 | -
2,5-diketo-D-gluconate reductase (NADH) | 2,5-didehydro-D-gluconate + hydron + NADH(2-) → 5-dehydro-D-gluconate + NAD(1-) | cytosol | - | NGEAGJBI_01248 | -
3-Hydroxypropanal Dehydrogenase | 3-hydroxypropanal + water + NAD(1-) → 3-hydroxypropionate + 2 hydron + NADH(2-) | cytosol | - | NGEAGJBI_03848 | -
2-Dehydro-L-gulonate reductase to gluconate (NADPH) | 2-dehydro-L-idonate + hydron + NADPH(4-) → D-gluconate + NADP(3-) | cytosol | - | NGEAGJBI_01248 | -
Dihydropteridine reductase | 6,7-Dihydropteridine + 3 hydron + NADPH(4-) → 5,6,7,8-tetrahydropteridine + NADP(3-) | cytosol | - | NGEAGJBI_02475 | -
Dihydropteridine reductase (NADH) | 6,7-Dihydropteridine + 3 hydron + NADH(2-) → 5,6,7,8-tetrahydropteridine + NAD(1-) | cytosol | - | NGEAGJBI_02475 | -
NADPH-dependent curcumin reductase | curcumin + hydron + NADPH(4-) → dihydrocurcumin + NADP(3-) | cytosol | - | NGEAGJBI_03672 | -
NADPH-dependent dihydrocurcumin reductase | dihydrocurcumin + hydron + NADPH(4-) → NADP(3-) + tetrahydrocurcumin | cytosol | - | NGEAGJBI_03672 | -
3-sulfolactaldehyde reductase | hydron + NADH(2-) + 3-sulfolactaldehyde(1-) → 3-sulfopropanediol(1-) + NAD(1-) | cytosol | - | NGEAGJBI_00898 | -
myo-Inositol:oxygen oxidoreductase | myo-inositol + dioxygen ⇌ D-glucopyranuronate + water + hydron | cytosol | 1.13.99.1 | NGEAGJBI_01324 | -
ring 1,2-phenylacetyl-CoA epoxidase (NADPH) | hydron + NADPH(4-) + dioxygen + phenylacetyl-CoA(4-) → water + NADP(3-) + 2-(1,2-epoxy-1,2-dihydrophenyl)acetyl-CoA(4-) | cytosol | - | NGEAGJBI_03726 and NGEAGJBI_03729 and NGEAGJBI_03725 and NGEAGJBI_03728 and NGEAGJBI_03727 | -
ring 1,2-epoxyphenylacetyl-CoA isomerase (oxepin-CoA forming) | 2-(1,2-epoxy-1,2-dihydrophenyl)acetyl-CoA(4-) ⇌ 2-oxepin-2(3H)-ylideneacetyl-CoA(4-) | cytosol | - | NGEAGJBI_03723 | -
2-dehydro-3-deoxy-D-arabinonate Aldolase | 2-dehydro-3-deoxy-D-arabinonate ⇌ (Z)-1,2-ethenediol + pyruvate | cytosol | - | GAP | -
3-oxoadipyl-CoA thiolase | coenzyme A(4-) + 3-oxoadipyl-CoA(5-) → acetyl-CoA(4-) + succinyl-CoA(5-) | cytosol | 2.3.1.16, 2.3.1.174 | NGEAGJBI_03720 | -
acetyl-CoA:acetoacetyl-CoA transferase | acetoacetate + acetyl-CoA(4-) → acetoacetyl-CoA(4-) + acetate | cytosol | 2.8.3.8, 2.8.3.9 | NGEAGJBI_04004 | -
Acetyl-CoA:hexanoate-CoA transferase | acetyl-CoA(4-) + hexanoate → acetate + hexanoyl-CoA(4-) | cytosol | 2.8.3.8 | GAP | -
Methylmalonyl-CoA mutase | succinyl-CoA(5-) → (S)-methylmalonyl-CoA(5-) | cytosol | - | NGEAGJBI_00118 | -
glucuronate isomerase (D-galacturonate) | aldehydo-D-galacturonate ⇌ D-tagaturonate | cytosol | 5.3.1.12 | NGEAGJBI_00378 | -
2-hydroxy-6-ketonona-2,4-dienedioic acid hydrolase | water + 2-hydroxy-6-oxonona-2,4-dienedioate → hydron + 2-oxopent-4-enoate + succinate(2-) | cytosol | 3.7.1.14 | NGEAGJBI_02222 | -
2-oxopent-4-enoate hydratase | water + 2-oxopent-4-enoate → (S)-4-hydroxy-2-oxopentanoate | cytosol | 4.2.1.80 | NGEAGJBI_02223 | -
4-hydroxy-2-oxopentanoate aldolase | (S)-4-hydroxy-2-oxopentanoate → acetaldehyde + pyruvate | cytosol | 4.1.2, 4.1.2.n4, 4.1.3.39 | NGEAGJBI_02225 | -
2-hydroxy-6-ketononotrienedioate hydrolase | water + 2-hydroxy-6-oxonona-2,4,7-trienedioate → fumarate(2-) + hydron + 2-oxopent-4-enoate | cytosol | 3.7.1.14 | NGEAGJBI_02222 | -
trehalose-6-phosphate hydrolase | water + alpha,alpha-trehalose 6-phosphate(2-) → D-glucopyranose 6-phosphate(2-) + D-glucopyranose | cytosol | 3.2.1.122, 3.2.1.93 | NGEAGJBI_01659 | -
Fructoselysine phosphate deglycase | fructoselysine 6-phosphate(1-) + water ⇌ D-glucopyranose 6-phosphate(2-) + L-lysinium(1+) | cytosol | - | NGEAGJBI_01441 | -
trehalose-phosphatase | water + alpha,alpha-trehalose 6-phosphate(2-) → hydrogenphosphate + alpha,alpha-trehalose | cytosol | 3.1.3.12 | NGEAGJBI_04227 | -
alpha,alpha-trehalase | water + alpha,alpha-trehalose → 2 D-glucopyranose | cytosol | 3.2.1.28 | NGEAGJBI_01288 | -
Maltodextrin phosphorylase (maltoheptaose) | Maltoheptaose + hydrogenphosphate ⇌ Maltohexaose + D-glucopyranose 1-phosphate(2-) | cytosol | - | NGEAGJBI_01394 | -
Maltodextrin phosphorylase (maltohexaose) | Maltohexaose + hydrogenphosphate ⇌ Maltopentaose + D-glucopyranose 1-phosphate(2-) | cytosol | - | NGEAGJBI_01394 | -
Maltodextrin glucosidase (maltopentaose) | Maltopentaose + water → Maltotetraose + D-glucopyranose | cytosol | - | NGEAGJBI_02272 | -
Maltodextrin glucosidase (maltotetraose) | Maltotetraose + water → Maltotriose + D-glucopyranose | cytosol | - | NGEAGJBI_02272 | -
Maltodextrin glucosidase (maltotriose) | Maltotriose + water → D-glucopyranose + maltose | cytosol | - | NGEAGJBI_02272 | -
Amylomaltase (maltopentaose) | Maltopentaose + maltose → Maltohexaose + D-glucopyranose | cytosol | - | NGEAGJBI_01395 | -
Maltodextrin glucosidase (maltohexaose) | Maltohexaose + water → Maltopentaose + D-glucopyranose | cytosol | - | NGEAGJBI_02272 | -
Maltodextrin phosphorylase (maltopentaose) | Maltopentaose + hydrogenphosphate ⇌ Maltotetraose + D-glucopyranose 1-phosphate(2-) | cytosol | - | NGEAGJBI_01394 | -
Amylomaltase (maltotetraose) | Maltotetraose + maltose → Maltopentaose + D-glucopyranose | cytosol | - | NGEAGJBI_01395 | -
Amylomaltase (maltohexaose) | Maltohexaose + maltose → Maltoheptaose + D-glucopyranose | cytosol | - | NGEAGJBI_01395 | -
Maltodextrin glucosidase (maltoheptaose) | Maltoheptaose + water → Maltohexaose + D-glucopyranose | cytosol | - | NGEAGJBI_02272 | -
Amylomaltase (maltotriose) | Maltotriose + maltose → Maltotetraose + D-glucopyranose | cytosol | - | NGEAGJBI_01395 | -
UDPglucose 4-epimerase | UDP-alpha-D-glucose(2-) ⇌ UDP-alpha-D-galactose(2-) | cytosol | 5.1.3.2 | NGEAGJBI_02652 | -
hexokinase (D-mannose:ATP) | ATP(4-) + D-mannopyranose → ADP(3-) + hydron + alpha-D-mannose 6-phosphate(2-) | cytosol | 2.7.1.1, 2.7.1.7 | - | -
phosphomannomutase | alpha-D-mannose 1-phosphate(2-) ⇌ alpha-D-mannose 6-phosphate(2-) | cytosol | 5.4.2.8 | NGEAGJBI_04512 | -
mannose 6-phosphate phosphatase | water + alpha-D-mannose 6-phosphate(2-) → D-mannopyranose + hydrogenphosphate | cytosol | - | NGEAGJBI_02733 or NGEAGJBI_04039 or NGEAGJBI_01084 or NGEAGJBI_00952 | -
L-ribulokinase (L-ribulose) | ATP(4-) + L-ribulose → ADP(3-) + hydron + L-ribulose 5-phosphate(2-) | cytosol | 2.7.1.16 | NGEAGJBI_01955 | -
2-dehydro-3-deoxygluconokinase | 2-dehydro-3-deoxy-D-gluconate + ATP(4-) → 2-dehydro-3-deoxy-6-phosphonato-D-gluconate(3-) + ADP(3-) + hydron | cytosol | 2.7.1.178, 2.7.1.45 | NGEAGJBI_01281 | -
Phosphofructokinase | ATP(4-) + D-tagatopyranose 1-phosphate(2-) → ADP(3-) + hydron + D-tagatofuranose 1,6-bisphosphate(4-) | cytosol | - | NGEAGJBI_00860 | -
fructose-1-phosphate kinase | ATP(4-) + beta-D-fructofuranose 1-phosphate(2-) → ADP(3-) + beta-D-fructofuranose 1,6-bisphosphate(4-) + hydron | cytosol | 2.7.1.56 | NGEAGJBI_04656 | -
L-fuculokinase | ATP(4-) + L-fuculose → ADP(3-) + L-fuculose 1-phosphate(2-) + hydron | cytosol | 2.7.1.51 | NGEAGJBI_00010 | -
N-acetyl-D-mannosamine kinase | N-acetyl-D-mannosamine + ATP(4-) → N-acetyl-D-mannopyranosamine 6-phosphate(2-) + ADP(3-) + hydron | cytosol | 2.7.1.60 | NGEAGJBI_00508 | -
N-acetylmannosamine 6-phosphate epimerase | N-acetyl-D-mannopyranosamine 6-phosphate(2-) ⇌ N-acetyl-D-glucosamine 6-phosphate(2-) | cytosol | 5.1.3.9 | NGEAGJBI_00509 | -
N-acetylglucosamine-6-phosphate deacetylase | N-acetyl-D-glucosamine 6-phosphate(2-) + water → acetate + alpha-D-glucosamine 6-phosphate(1-) | cytosol | 3.5.1.25 | NGEAGJBI_02573 | -
glucosamine-6-phosphate deaminase | alpha-D-glucosamine 6-phosphate(1-) + water → beta-D-fructofuranose 6-phosphate(2-) + ammonium | cytosol | 3.5.99.6 | NGEAGJBI_02574 | -
2-dehydro-3-deoxygalactonokinase | 2-dehydro-3-deoxy-D-galactonate + ATP(4-) → 6-phosphonato-2-dehydro-3-deoxy-D-galactate(3-) + ADP(3-) + hydron | cytosol | 2.7.1.178, 2.7.1.58 | NGEAGJBI_01087 | -
Fructoselysine Kinase | ATP(4-) + fructosyllysine(1+) → ADP(3-) + fructoselysine 6-phosphate(1-) + hydron | cytosol | - | NGEAGJBI_01438 | -
ribose 1-phosphokinase | ATP(4-) + alpha-D-ribose 1-phosphate(2-) → ADP(3-) + hydron + alpha-D-ribose 1,5-bisphosphate(4-) | cytosol | - | - | -
ribose-1,5-bisphosphokinase | ATP(4-) + alpha-D-ribose 1,5-bisphosphate(4-) → ADP(3-) + 5-O-phosphonato-alpha-D-ribofuranosyl diphosphate(5-) | cytosol | 2.7.4.23 | NGEAGJBI_00611 | -
rhamnulokinase | ATP(4-) + L-rhamnulose → ADP(3-) + hydron + L-rhamnulose 1-phosphate(2-) | cytosol | 2.7.1.5 | NGEAGJBI_00872 | -
L-xylulokinase | ATP(4-) + L-xylulose → ADP(3-) + hydron + L-xylulose 5-phosphate(2-) | cytosol | 2.7.1.53 | NGEAGJBI_01955 or NGEAGJBI_01221 | -
6-deoxy-6-sulfofructose kinase | ATP(4-) + 6-deoxy-6-sulfo-D-fructofuranose(1-) → ADP(3-) + hydron + 6-deoxy-6-sulfo-D-fructofuranose 1-phosphate(3-) | cytosol | - | NGEAGJBI_00897 | -
6-deoxy-6-sulfofructose-1-phosphate aldolase | 6-deoxy-6-sulfo-D-fructofuranose 1-phosphate(3-) → glycerone phosphate(2-) + 3-sulfolactaldehyde(1-) | cytosol | - | NGEAGJBI_00899 | -
?-D-ribose 1-methylphosphonate 5-triphosphate synthase | ATP(4-) + methylphosphonate(1-) → adenine + alpha-D-ribose 1-methylphosphonate 5-triphosphate(5-) | cytosol | - | NGEAGJBI_00609 and NGEAGJBI_00605 and NGEAGJBI_00606 and NGEAGJBI_00604 | -
RPnTP hydrolase | water + alpha-D-ribose 1-methylphosphonate 5-triphosphate(5-) → hydron + diphosphate(3-) + alpha-D-ribose 1-methylphosphonate 5-phosphate(3-) | cytosol | - | NGEAGJBI_00610 | -
carbon-phosphorous lyase | alpha-D-ribose 1-methylphosphonate 5-phosphate(3-) → methane + 5-phosphonato-alpha-D-ribose cyclic-1,2-phosphate(3-) | cytosol | - | NGEAGJBI_00607 | -
5-phospho-?-D-ribosyl 1,2-cyclic phosphate phosphodiesterase | water + 5-phosphonato-alpha-D-ribose cyclic-1,2-phosphate(3-) → hydron + alpha-D-ribose 1,5-bisphosphate(4-) | cytosol | - | NGEAGJBI_00613 | -
Allose kinase | aldehydo-D-allose + ATP(4-) → ADP(3-) + D-allose 6-phosphate(2-) + hydron | cytosol | 2.7.1.55 | GAP | -
Allose 6-phosphate isomerase | D-allose 6-phosphate(2-) ⇌ D-psicose 6-phosphate(2-) | cytosol | 5.3.1.6 | GAP | -
arabinose-5-phosphate isomerase | D-ribulose 5-phosphate(2-) ⇌ aldehydo-D-arabinose 5-phosphate(2-) | cytosol | 5.3.1.13 | NGEAGJBI_00488 or NGEAGJBI_05165 | -
L-rhamnose isomerase | L-rhamnopyranose ⇌ L-rhamnulose | cytosol | 5.3.1.14 | NGEAGJBI_00873 | -
L(+)-tartrate dehydratase | L-tartrate(2-) → water + oxaloacetate(2-) | cytosol | 4.2.1.32 | NGEAGJBI_00346 and NGEAGJBI_00345 | -
D-mannonate hydrolyase | D-mannonate → 2-dehydro-3-deoxy-D-gluconate + water | cytosol | 4.2.1.8 | NGEAGJBI_01736 | -
altronate hydrolase | D-altronate → 2-dehydro-3-deoxy-D-gluconate + water | cytosol | 4.2.1.7 | NGEAGJBI_00377 | -
b-galactosidase | water + lactose → alpha-D-galactose + D-glucopyranose | cytosol | 3.2.1.108, 3.2.1.23 | NGEAGJBI_02217 | -
xylose isomerase | D-xylopyranose ⇌ D-xylulose | cytosol | 5.3.1.5 | NGEAGJBI_01236 | -
Phosphoglycolate phosphatase | 2-phosphonatoglycolate(3-) + water → glycolate + hydrogenphosphate | cytosol | 3.1.3.18 | NGEAGJBI_01427 | -
Glycolate oxidase | glycolate + ubiquinone-8 → glyoxylate + ubiquinol-8 | cytosol | - | NGEAGJBI_00253 and NGEAGJBI_00251 and NGEAGJBI_00250 | -
Glycolate oxidase | glycolate + menaquinone-8 → glyoxylate + menaquinol-8 | cytosol | - | NGEAGJBI_00253 and NGEAGJBI_00251 and NGEAGJBI_00250 | -
Glycolate oxidase | 2-demethylmenaquinone-8 + glycolate → 2-demethylmenaquinol-8 + glyoxylate | cytosol | - | NGEAGJBI_00253 and NGEAGJBI_00251 and NGEAGJBI_00250 | -
adenosine hydrolase | adenosine + water → adenine + D-ribofuranose | cytosol | 3.2.2.1, 3.2.2.7, 3.2.2.8 | NGEAGJBI_01923 | -
L-arabinose isomerase | aldehydo-L-arabinose ⇌ L-ribulose | cytosol | 5.3.1.4, 5.3.1.5 | NGEAGJBI_01954 | -
a-galactosidase (melibiose) | water + melibiose → alpha-D-galactose + D-glucopyranose | cytosol | 3.2.1.20, 3.2.1.22 | NGEAGJBI_00584 | -
L-fucose isomerase | alpha-L-fucose ⇌ L-fuculose | cytosol | 5.3.1.3 | NGEAGJBI_00009 | -
L-ascorbate 6-phosphate lactonase | L-ascorbate-6-phosphate + water → 3-dehydro-L-gulonate 6-phosphate + hydron | cytosol | - | NGEAGJBI_01605 | -
2-O-alpha-mannosyl-6-phosphate-D-glycerate hydrolase | water + 2-O-(6-phospho-alpha-D-mannosyl)-D-glycerate → D-glycerate + alpha-D-mannose 6-phosphate(2-) | cytosol | 3.2.1.170 | NGEAGJBI_02626 | -
N-acetylmuramate 6-phosphate hydrolase | N-acetyl-beta-muramate 6-phosphate + water → N-acetyl-D-glucosamine 6-phosphate(2-) + (R)-lactate | cytosol | 4.2.1.126 | NGEAGJBI_04906 | -
Cytidine hydrolase | cytidine + water → cytosine + D-ribofuranose | cytosol | 3.2.2.3, 3.2.2.8 | NGEAGJBI_04651 or NGEAGJBI_02551 or NGEAGJBI_01923 | -
Taurine dioxygenase | 2-oxoglutarate(2-) + dioxygen + taurine → ammonioacetaldehyde + carbon dioxide + hydron + sulfite + succinate(2-) | cytosol | 1.14.11.17 | NGEAGJBI_02238 | -
phosphopentomutase 2 (deoxyribose) | 2-deoxy-alpha-D-ribose 1-phosphate(2-) ⇌ 2-deoxy-D-ribofuranose 5-phosphate(2-) | cytosol | 5.4.2.7 | NGEAGJBI_01877 | -
deoxyribose-phosphate aldolase | 2-deoxy-D-ribofuranose 5-phosphate(2-) → acetaldehyde + glyceraldehyde 3-phosphate(2-) | cytosol | 4.1.2.4 | NGEAGJBI_01875 | -
N-Acetylneuraminate lyase | N-acetyl-beta-neuraminate → N-acetyl-D-mannosamine + pyruvate | cytosol | 4.1.3.3 | NGEAGJBI_00511 | -
glucarate dehydratase | D-glucarate(2-) → 5-dehydro-4-deoxy-D-glucarate(2-) + water | cytosol | 4.2.1.40 | NGEAGJBI_05259 or NGEAGJBI_05258 | -
5-dehydro-4-deoxyglucarate aldolase | 5-dehydro-4-deoxy-D-glucarate(2-) → 2-hydroxy-3-oxopropanoate + pyruvate | cytosol | 4.1.2.20 | NGEAGJBI_00413 | -
hydroxypyruvate isomerase | 3-hydroxypyruvate ⇌ 2-hydroxy-3-oxopropanoate | cytosol | 5.3.1.22 | NGEAGJBI_02378 | -
Arbutin 6-phosphate glucohydrolase | arbutin 6-phosphate(2-) + water → D-glucopyranose 6-phosphate(2-) + hydroquinone | cytosol | 3.2.1.86 | NGEAGJBI_00104 or NGEAGJBI_01063 or NGEAGJBI_05173 | -
Phytase (periplasm) | 6 water + myo-inositol hexakisphosphate(12-) → myo-inositol + 6 hydrogenphosphate | periplasm | - | NGEAGJBI_03027 | -
alpha,alpha-trehalase (periplasm) | water + alpha,alpha-trehalose → 2 D-glucopyranose | periplasm | 3.2.1.28 | NGEAGJBI_03312 | -
Lyxose isomerase | L-lyxopyranose → L-xylulose | cytosol | 5.3.1.- | NGEAGJBI_00873 | -
aldose-1-epimerase | beta-D-galactose → alpha-D-galactose | periplasm | 5.1.3.3 | NGEAGJBI_02649 | -
UDPgalactose pyrophosphohydrolase | water + UDP-alpha-D-galactose(2-) → alpha-D-galactose 1-phosphate(2-) + 2 hydron + uridine 5'-monophosphate(2-) | periplasm | 3.6.1.45 | NGEAGJBI_02352 | -
D-galactose 1-phosphatase | alpha-D-galactose 1-phosphate(2-) + water → alpha-D-galactose + hydrogenphosphate | periplasm | 3.1.3.94 | NGEAGJBI_03048 | -
UDP-N-acetyl-D-glucosamine pyrophosphohydrolase (periplasm) | water + UDP-N-acetyl-alpha-D-glucosamine(2-) → N-acetyl-alpha-D-glucosamine 1-phosphate(2-) + 2 hydron + uridine 5'-monophosphate(2-) | periplasm | 3.6.1.45 | NGEAGJBI_02352 | -
N-acetyl-D-glucosamine 1-phosphatase (periplasm) | N-acetyl-alpha-D-glucosamine 1-phosphate(2-) + water → N-acetyl-D-glucosamine + hydrogenphosphate | periplasm | 3.1.3.10 | - | -
UDP-N-acetyl-D-galactosamine pyrophosphohydrolase (periplasm) | water + UDP-N-acetyl-alpha-D-galactosamine(2-) → N-acetyl-alpha-D-galactosamine 1-phosphate(2-) + 2 hydron + uridine 5'-monophosphate(2-) | periplasm | 3.6.1.45 | NGEAGJBI_02352 | -
N-acetyl-D-galactosamine 1-phosphatase (periplasm) | N-acetyl-alpha-D-galactosamine 1-phosphate(2-) + water → N-acetyl-alpha-D-galactosamine + hydrogenphosphate | periplasm | 3.1.3.10 | - | -
UDP-D-glucuronate pyrophosphohydrolase (periplasm) | water + UDP-alpha-D-glucuronate(3-) → 1-phosphonato-alpha-D-glucuronate(3-) + 2 hydron + uridine 5'-monophosphate(2-) | periplasm | - | NGEAGJBI_02352 | -
Glucuronate 1-phosphate phosphatase (periplasm) | 1-phosphonato-alpha-D-glucuronate(3-) + water → D-glucopyranuronate + hydrogenphosphate | periplasm | - | - | -
2,3-diaminopropionate amonnia lyase | 2,3-diaminopropionate + water → 2 ammonium + pyruvate | cytosol | - | NGEAGJBI_00073 | -
b-galactosidase | water + lactose → alpha-D-galactose + D-glucopyranose | periplasm | 3.2.1.108, 3.2.1.23 | NGEAGJBI_04618 | -
L-fucose isomerase | D-arabinopyranose ⇌ D-ribulose | cytosol | 5.3.1.3 | NGEAGJBI_00009 | -
ribose 5-phosphate phosphatase | water + D-ribofuranose 5-phosphate(2-) → hydrogenphosphate + D-ribofuranose | periplasm | - | NGEAGJBI_00647 or NGEAGJBI_02254 | -
Alpha-amylase | 1,4-alpha-D-glucan → Maltohexaose | cytosol | - | NGEAGJBI_04313 | -
Alpha-amylase (periplasm) | 1,4-alpha-D-glucan → Maltohexaose | periplasm | - | NGEAGJBI_01230 | -
Uridine hydrolase | water + uridine → D-ribofuranose + uracil | cytosol | 3.2.2.3 | NGEAGJBI_04651 or NGEAGJBI_02551 or NGEAGJBI_01923 | -
galactarate dehydratase | galactarate(2-) → 5-dehydro-4-deoxy-D-glucarate(2-) + water | cytosol | 4.2.1.42 | NGEAGJBI_00415 | -
glycerol 2-phosphate phosphatase (periplasmic) | glycerol 2-phosphate(2-) + water → glycerol + hydrogenphosphate | periplasm | 3.1.3.19 | NGEAGJBI_00647 or NGEAGJBI_02254 | -
UDPglucose pyrophosphohydrolase | water + UDP-alpha-D-glucose(2-) → D-glucopyranose 1-phosphate(2-) + 2 hydron + uridine 5'-monophosphate(2-) | periplasm | 3.6.1.45, 3.6.1.8, 3.6.1.9 | NGEAGJBI_02352 | -
galactonate dehydratase | D-galactonate → 2-dehydro-3-deoxy-D-galactonate + water | cytosol | 4.2.1.140, 4.2.1.6 | NGEAGJBI_01089 | -
2-deoxyglucose-6-phosphatase | 2-deoxy-D-glucopyranose 6-phosphate(2-) + water → 2-deoxy-D-glucopyranose + hydrogenphosphate | cytosol | 3.1.3.68 | NGEAGJBI_00952 or NGEAGJBI_04039 or NGEAGJBI_04780 or NGEAGJBI_02318 | -
6-phospho-beta-glucosidase | 6-phosphonato-beta-D-glucosyl-(1->4)-D-glucose(2-) + water → D-glucopyranose 6-phosphate(2-) + D-glucopyranose | cytosol | - | NGEAGJBI_04047 or NGEAGJBI_05173 or NGEAGJBI_01063 | -
D(-)-tartrate dehydratase | D-tartrate(2-) → water + oxaloacetate(2-) | cytosol | 4.2.1.81 | NGEAGJBI_00581 | -
fructoselysine 3-epimerase | psicosyllysine(1+) ⇌ fructosyllysine(1+) | cytosol | - | NGEAGJBI_01439 | -
cyclic bis(3->5')diguanylate phosphodiesterase | c-di-GMP(2-) + water → pGpG(3-) + hydron | cytosol | - | NGEAGJBI_04984 or NGEAGJBI_03625 or NGEAGJBI_01282 or NGEAGJBI_03485 or NGEAGJBI_02187 | -
1-O-Methyl-Beta-D-glucuronidase | 1-O-methyl-Beta-D-glucuronate + water → D-glucopyranuronate + methanol | cytosol | - | NGEAGJBI_03918 | -
glycerol-2-phosphate phosphatase | glycerol 2-phosphate(2-) + water → glycerol + hydrogenphosphate | cytosol | 3.1.3.19 | NGEAGJBI_05017 | -
2-hydroxyethyldisulfide reductase | 2,2'-dithiodiethanol + 2 glutathionate(1-) → glutathione disulfide(2-) + 2 mercaptoethanol | cytosol | - | NGEAGJBI_00273 or NGEAGJBI_04790 | -
phenylhydantoinase | D-5-phenylhydantoin + water → N-carbamoyl-D-phenylglycine | cytosol | - | NGEAGJBI_00075 | -
hydroxyphenylacetyl-CoA thioesterase | 3,4-dihydroxyphenylacetyl-CoA(4-) + water → (3,4-dihydroxyphenyl)acetate + coenzyme A(4-) + hydron | cytosol | - | NGEAGJBI_03721 | -
chito-oligosaccharide mono-deacetylase | diacetylchitobiose-6'-phosphate(2-) + water → acetate + N'-monoacetylchitobiose-6'-phosphate(1-) | cytosol | - | NGEAGJBI_04046 | -
monoacetylchitobiose-6-phosphate hydrolase | water + N'-monoacetylchitobiose-6'-phosphate(1-) → N-acetyl-D-glucosamine 6-phosphate(2-) + 2-ammonio-2-deoxy-D-glucopyranose | cytosol | - | NGEAGJBI_04047 | -
erythrose-4-phosphate phosphatase | D-erythrose 4-phosphate(2-) + water → D-erythrose + hydrogenphosphate | cytosol | - | NGEAGJBI_02733 or NGEAGJBI_04780 or NGEAGJBI_05146 or NGEAGJBI_00952 or NGEAGJBI_04039 | -
Ribulose-5-Phosphate Phosphatase | water + D-ribulose 5-phosphate(2-) → hydrogenphosphate + D-ribulose | cytosol | - | NGEAGJBI_04780 | -
3-phosphohydroxypyruvate phosphatase | 3-phosphonatooxypyruvate(3-) + water → 3-hydroxypyruvate + hydrogenphosphate | cytosol | - | NGEAGJBI_04127 | -
L-rhamnonate dehydratase | L-rhamnonate ⇌ water + 2-dehydro-3-deoxy-L-rhamnonate | cytosol | - | NGEAGJBI_04736 | -
sulfoquinovosidase | water + 3-(alpha-D-6-sulfoquinovosyl)-sn-glycerol(1-) → glycerol + 6-sulfo-alpha-D-quinovose(1-) | cytosol | - | NGEAGJBI_00902 | -
sulfoquinovose isomerase | 6-sulfo-alpha-D-quinovose(1-) → 6-deoxy-6-sulfo-D-fructofuranose(1-) | cytosol | - | NGEAGJBI_00900 | -
D-fructose 1-phosphate phosphatase | beta-D-fructofuranose 1-phosphate(2-) + water → beta-D-fructofuranose + hydrogenphosphate | cytosol | - | NGEAGJBI_05146 or NGEAGJBI_04780 or NGEAGJBI_02733 or NGEAGJBI_01084 | -
2-hydroxycyclohepta-1,4,6-triene-1-carboxyl-CoA thioesterase | 2-hydroxycyclohepta-1,4,6-triene-1-carboxyl-CoA + water → 2-hydroxycyclohepta-1,4,6-triene-1-carboxylate + coenzyme A(4-) | cytosol | - | NGEAGJBI_03717 | -
D-xylonate dehydratase | D-xylonate ⇌ 2-dehydro-3-deoxy-D-arabinonate + water | cytosol | - | GAP | -

Genes: NGEAGJBI_03914, NGEAGJBI_01955, NGEAGJBI_01237, NGEAGJBI_01028, NGEAGJBI_00850, NGEAGJBI_01877, NGEAGJBI_00488, NGEAGJBI_05165, NGEAGJBI_00253, NGEAGJBI_00251, NGEAGJBI_00250, NGEAGJBI_02574, NGEAGJBI_01212, NGEAGJBI_00293, NGEAGJBI_00286, NGEAGJBI_02365, NGEAGJBI_01692, NGEAGJBI_00873, NGEAGJBI_01953, NGEAGJBI_01611, NGEAGJBI_01218, NGEAGJBI_00346, NGEAGJBI_00345, NGEAGJBI_00413, NGEAGJBI_02651, NGEAGJBI_01736, NGEAGJBI_00377, NGEAGJBI_00378, NGEAGJBI_01281, NGEAGJBI_01236, NGEAGJBI_04512, NGEAGJBI_02652, NGEAGJBI_02217, NGEAGJBI_01659, NGEAGJBI_02733, NGEAGJBI_02571, NGEAGJBI_05026, NGEAGJBI_05022, NGEAGJBI_05024, NGEAGJBI_05023, NGEAGJBI_05025, NGEAGJBI_02264, NGEAGJBI_00006, NGEAGJBI_03636, NGEAGJBI_03353, NGEAGJBI_00874, NGEAGJBI_05162, NGEAGJBI_00860, NGEAGJBI_04552, NGEAGJBI_04004, NGEAGJBI_00419, NGEAGJBI_00426, NGEAGJBI_04558, NGEAGJBI_04560, NGEAGJBI_03567, NGEAGJBI_03588, NGEAGJBI_01427, NGEAGJBI_01248, NGEAGJBI_01088, NGEAGJBI_01923, NGEAGJBI_01690, NGEAGJBI_03074, NGEAGJBI_02573, NGEAGJBI_05146, NGEAGJBI_02585, NGEAGJBI_03831, NGEAGJBI_04656, NGEAGJBI_01609, NGEAGJBI_01220, NGEAGJBI_01610, NGEAGJBI_01219, NGEAGJBI_01226, NGEAGJBI_04227, NGEAGJBI_02272, NGEAGJBI_00294, NGEAGJBI_02102, NGEAGJBI_01954, NGEAGJBI_01200, NGEAGJBI_01188, NGEAGJBI_00584, NGEAGJBI_00009, NGEAGJBI_00010, NGEAGJBI_05200, NGEAGJBI_00007, NGEAGJBI_00632, NGEAGJBI_02208, NGEAGJBI_02223, NGEAGJBI_02225, NGEAGJBI_02220, NGEAGJBI_00121, NGEAGJBI_00826, NGEAGJBI_00508, NGEAGJBI_01605, NGEAGJBI_02221, NGEAGJBI_02205, NGEAGJBI_02222, NGEAGJBI_04784, NGEAGJBI_02626, NGEAGJBI_02387, NGEAGJBI_00509, NGEAGJBI_04906, NGEAGJBI_04651, NGEAGJBI_02551, NGEAGJBI_02206, NGEAGJBI_00405, NGEAGJBI_02238, NGEAGJBI_01395, NGEAGJBI_01394, NGEAGJBI_00511, NGEAGJBI_05259, NGEAGJBI_05258, NGEAGJBI_03711, NGEAGJBI_01087, NGEAGJBI_00104, NGEAGJBI_01063, NGEAGJBI_05173, NGEAGJBI_03719, NGEAGJBI_03027, NGEAGJBI_04226, NGEAGJBI_01875, NGEAGJBI_01288, NGEAGJBI_03312, NGEAGJBI_02330, NGEAGJBI_04113, NGEAGJBI_02379, NGEAGJBI_00412, NGEAGJBI_03850, NGEAGJBI_01438, NGEAGJBI_03848, NGEAGJBI_02649, NGEAGJBI_02352, NGEAGJBI_00073, NGEAGJBI_04618, NGEAGJBI_00647, NGEAGJBI_02254, NGEAGJBI_00611, NGEAGJBI_04313, NGEAGJBI_01230, NGEAGJBI_03851, NGEAGJBI_04039, NGEAGJBI_01084, NGEAGJBI_00952, NGEAGJBI_01221, NGEAGJBI_04780, NGEAGJBI_01441, NGEAGJBI_03048, NGEAGJBI_02197, NGEAGJBI_01373, NGEAGJBI_01691, NGEAGJBI_00872, NGEAGJBI_00415, NGEAGJBI_00120, NGEAGJBI_02207, NGEAGJBI_02650, NGEAGJBI_01089, NGEAGJBI_03847, NGEAGJBI_02378, NGEAGJBI_02318, NGEAGJBI_02009, NGEAGJBI_02838, NGEAGJBI_02889, NGEAGJBI_05065, NGEAGJBI_00404, NGEAGJBI_04047, NGEAGJBI_00581, NGEAGJBI_01439, NGEAGJBI_04852, NGEAGJBI_01779, NGEAGJBI_04984, NGEAGJBI_03625, NGEAGJBI_01282, NGEAGJBI_03485, NGEAGJBI_02187, NGEAGJBI_03723, NGEAGJBI_03730, NGEAGJBI_03724, NGEAGJBI_03732, NGEAGJBI_00118, NGEAGJBI_03720, NGEAGJBI_01067, NGEAGJBI_03918, NGEAGJBI_00900, NGEAGJBI_00899, NGEAGJBI_05017, NGEAGJBI_00273, NGEAGJBI_04790, NGEAGJBI_03921, NGEAGJBI_00075, NGEAGJBI_03721, NGEAGJBI_02475, NGEAGJBI_00538, NGEAGJBI_04046, NGEAGJBI_01689, NGEAGJBI_03672, NGEAGJBI_04734, NGEAGJBI_00050, NGEAGJBI_00897, NGEAGJBI_00898, NGEAGJBI_00607, NGEAGJBI_01324, NGEAGJBI_04127, NGEAGJBI_04736, NGEAGJBI_00902, NGEAGJBI_00609, NGEAGJBI_00605, NGEAGJBI_00606, NGEAGJBI_00604, NGEAGJBI_00610, NGEAGJBI_00613, NGEAGJBI_03717, NGEAGJBI_04853, NGEAGJBI_03726, NGEAGJBI_03729, NGEAGJBI_03725, NGEAGJBI_03728, NGEAGJBI_03727, NGEAGJBI_03722, GAP

Subsystem: Alternate Carbon Metabolism